C5-Branched dibasic acid metabolism - Pseudomonas aeruginosa M18
KEGG pathway paf00660
Organism: Pseudomonas aeruginosa M18 (Prokaryotes > Bacteria > other Gammaproteobacteria > Pseudomonas)
Projected from a reference pathway through KEGG orthologs, so not all of it need apply to this organism.
Class: Metabolism > Carbohydrate metabolism

[Isoleucine biosynthesis, pyruvate => 2-oxobutanoate (module M00535, partly present)]
(1) Pyruvate => (R)-2-Methylmalate. Reaction R07399. No gene is listed for this step.
(2) (R)-2-Methylmalate <=> 2-Methylmaleate. (R)-2-Methylmalate <=> 2-Methylmaleate + H2O (R03896, EC 4.2.1.35). Catalysed by 3-isopropylmalate/(R)-2-methylmalate dehydratase large subunit: leuC (PAM18_1842); 3-isopropylmalate/(R)-2-methylmalate dehydratase small subunit: leuD (PAM18_1843).
(3) 2-Methylmaleate <=> D-erythro-3-Methylmalate. 2-Methylmaleate + H2O <=> D-erythro-3-Methylmalate (R03898, EC 4.2.1.35). Catalysed by 3-isopropylmalate/(R)-2-methylmalate dehydratase large subunit: leuC; 3-isopropylmalate/(R)-2-methylmalate dehydratase small subunit: leuD.
(4) D-erythro-3-Methylmalate <=> 2-Oxobutanoate. 2-Oxobutanoate + CO2 + NADH + H+ <=> D-erythro-3-Methylmalate + NAD+ (R00994, EC 1.1.1.85). Catalysed by 3-isopropylmalate dehydrogenase: leuB (PAM18_1845).

[Further reactions]
Pyruvate => (S)-2-Acetolactate. (S)-2-Acetolactate + CO2 <=> 2 Pyruvate (R00226, EC 2.2.1.6). Catalysed by acetolactate synthase I/II/III large subunit: PAM18_0757, PAM18_3009, PAM18_3714, ilvI (PAM18_4803); acetolactate synthase I/III small subunit: ilvH (PAM18_4802).
Itaconate <=> Itaconyl-CoA. ATP + Itaconate + CoA <=> ADP + Orthophosphate + Itaconyl-CoA (R02404, EC 6.2.1.5). Catalysed by succinyl-CoA synthetase alpha subunit: sucD (PAM18_3458); succinyl-CoA synthetase beta subunit: sucC (PAM18_3459).
Itaconyl-CoA <=> Itaconate. Succinyl-CoA + Itaconate <=> Succinate + Itaconyl-CoA (R02407, EC 2.8.3.-). Catalysed by itaconate CoA-transferase: PAM18_4157.
(3S)-Citramalyl-CoA <=> Pyruvate. (3S)-Citramalyl-CoA <=> Acetyl-CoA + Pyruvate (R00237, EC 4.1.3.25). Catalysed by (S)-citramalyl-CoA lyase: PAM18_4156.
(3S)-Citramalyl-CoA <=> Itaconyl-CoA. (3S)-Citramalyl-CoA <=> Itaconyl-CoA + H2O (R02491, EC 4.2.1.56). Catalysed by itaconyl-CoA hydratase / mesaconyl-C4 CoA hydratase: PAM18_4161.
(S)-2-Methylmalate <=> (3S)-Citramalyl-CoA. Succinyl-CoA + (S)-2-Methylmalate <=> Succinate + (3S)-Citramalyl-CoA (R03154, EC 2.8.3.22). Catalysed by itaconate CoA-transferase: PAM18_4157.
